Fatty acid biosynthesis - Micrococcus sp. HOU01
KEGG pathway micu00061
Organism: Micrococcus sp. HOU01 (Prokaryotes > Bacteria > Actinomycetota > Micrococcus)
The steps and any description are KEGG's general ones. This genome's genes are matched to them by orthology.
Only part of this genome's gene assignments is listed here.
Class: Metabolism > Lipid metabolism

Reactions:
  Acetyl-[acyl-carrier protein] + Malonyl-[acyl-carrier protein] => Acetoacetyl-[acp]. Acetyl-[acyl-carrier protein] + Malonyl-[acyl-carrier protein] <=> Acetoacetyl-[acp] + CO2 + Acyl-carrier protein (R04355, EC 2.3.1.179). Catalysed by 3-oxoacyl-[acyl-carrier-protein] synthase II: fabF (SOY78_07960).
  Butyryl-[acp] + Malonyl-[acyl-carrier protein] => 3-Oxohexanoyl-[acp]. Butyryl-[acp] + Malonyl-[acyl-carrier protein] <=> 3-Oxohexanoyl-[acp] + CO2 + Acyl-carrier protein (R04952, EC 2.3.1.179). Catalysed by 3-oxoacyl-[acyl-carrier-protein] synthase II: fabF.
  Hexanoyl-[acp] + Malonyl-[acyl-carrier protein] => 3-Oxooctanoyl-[acp]. Hexanoyl-[acp] + Malonyl-[acyl-carrier protein] <=> 3-Oxooctanoyl-[acp] + CO2 + Acyl-carrier protein (R04957, EC 2.3.1.179). Catalysed by 3-oxoacyl-[acyl-carrier-protein] synthase II: fabF.
  Octanoyl-[acp] + Malonyl-[acyl-carrier protein] => 3-Oxodecanoyl-[acp]. Octanoyl-[acp] + Malonyl-[acyl-carrier protein] <=> 3-Oxodecanoyl-[acp] + CO2 + Acyl-carrier protein (R04960, EC 2.3.1.179). Catalysed by 3-oxoacyl-[acyl-carrier-protein] synthase II: fabF.
  Decanoyl-[acp] + Malonyl-[acyl-carrier protein] => 3-Oxododecanoyl-[acp]. Decanoyl-[acp] + Malonyl-[acyl-carrier protein] <=> 3-Oxododecanoyl-[acp] + CO2 + Acyl-carrier protein (R04963, EC 2.3.1.179). Catalysed by 3-oxoacyl-[acyl-carrier-protein] synthase II: fabF.
  Dodecanoyl-[acyl-carrier protein] + Malonyl-[acyl-carrier protein] => 3-Oxotetradecanoyl-[acp]. Dodecanoyl-[acyl-carrier protein] + Malonyl-[acyl-carrier protein] <=> 3-Oxotetradecanoyl-[acp] + CO2 + Acyl-carrier protein (R04726, EC 2.3.1.179). Catalysed by 3-oxoacyl-[acyl-carrier-protein] synthase II: fabF.
  Tetradecanoyl-[acp] + Malonyl-[acyl-carrier protein] => 3-Oxohexadecanoyl-[acp]. Tetradecanoyl-[acp] + Malonyl-[acyl-carrier protein] <=> 3-Oxohexadecanoyl-[acp] + CO2 + Acyl-carrier protein (R04968, EC 2.3.1.179). Catalysed by 3-oxoacyl-[acyl-carrier-protein] synthase II: fabF.
  Hexadecanoic acid => Palmitoyl-CoA. ATP + Hexadecanoic acid + CoA <=> AMP + Palmitoyl-CoA + Diphosphate (R01280, EC 6.2.1.3). Catalysed by long-chain-fatty-acid---CoA ligase: SOY78_01295, SOY78_05535.
  Acyl-[acyl-carrier protein] + Malonyl-[acyl-carrier protein] => 3-Oxoacyl-[acyl-carrier protein]. Acyl-[acyl-carrier protein] + Malonyl-[acyl-carrier protein] <=> 3-Oxoacyl-[acyl-carrier protein] + CO2 + Acyl-carrier protein (R02768, EC 2.3.1.179). Catalysed by 3-oxoacyl-[acyl-carrier-protein] synthase II: fabF.
  Hexadecanoyl-[acp] + Malonyl-[acyl-carrier protein] => 3-Oxostearoyl-[acp]. Hexadecanoyl-[acp] + Malonyl-[acyl-carrier protein] <=> 3-Oxostearoyl-[acp] + Acyl-carrier protein + CO2 (R07762, EC 2.3.1.179). Catalysed by 3-oxoacyl-[acyl-carrier-protein] synthase II: fabF.
  Long-chain fatty acid => Long-chain acyl-CoA. ATP + Long-chain fatty acid + CoA <=> AMP + Diphosphate + Long-chain acyl-CoA (R00390, EC 6.2.1.3). Catalysed by long-chain-fatty-acid---CoA ligase: SOY78_01295, SOY78_05535.

Modules complete in this genome:
  beta-Oxidation, acyl-CoA synthesis (M00086)
